Reactions with no subsystem in Lactobacillus reuteri 100 23
Subsystem of AGORA2 Lactobacillus reuteri 100 23, a genome-scale metabolic model of Lactobacillus reuteri 100 23, version 2.01. It holds 1 reaction.

reaction | equation | compartment | EC | gene rule | PMID
bio1 | 0.0030965 10-Formyltetrahydrofolate + 0.0030965 2-Demethylmenaquinone 8 + 0.0030965 5-Methyltetrahydrofolate + 0.0030965 acyl carrier protein + 0.025011 Peptidoglycan polymer (n subunits) + 0.0030965 Adenosylcobalamin + 0.42793 L-alanine + 0.0030965 S-Adenosyl-L-methionine + 0.2467 L-arginine + 0.20083 L-asparagine + 0.20083 L-aspartate + 40.1102 ATP + 0.0030965 calcium(2+) + 0.0030965 Chloride + 0.010648 cardiolipin (tetraoctadecanoyl, n-C18:0) + 0.010648 cardiolipin (14-methyl-hexadecanoyl, anteiso-C17) + 0.010648 cardiolipin (15-methyl-hexadecanoyl, iso-C17) + 0.0030965 CoA + 0.0030965 Co2+ + 0.084104 CTP + 0.0030965 Cu2+ + 0.076147 L-cysteine + 0.019644 dATP + 0.012401 dCTP + 0.012401 dGTP + DNA replication + 0.019644 dTTP + 0.0030965 FAD + 0.0030965 Fe2+ + 0.0030965 Fe3+ + 0.21909 L-glutamine + 0.21909 L-glutamate + 0.50987 Glycine + 0.001806 glycerol teichoic acid (n=45), linked, unsubstituted + 0.001806 glycerol teichoic acid (n=45), linked, D-ala substituted + 0.001806 glycerol teichoic acid (n=45), linked, glucose substituted + 0.0030965 Reduced glutathione + 0.13541 GTP + 35.5403 H2O + 0.079264 L-histidine + 0.2418 L-isoleucine + 0.0030965 potassium + 0.37539 L-leucine + 0.28544 L-lysine + 0.1278 L-methionine + 0.0030965 magnesium + 0.0030965 Mn2+ + 0.0030965 Menaquinone 8 + 0.0030965 NAD+ + 0.0030965 NADP+ + 0.010648 phosphatidylethanolamine (dioctadecanoyl, n-C18:0) + 0.010648 Phosphatidylethanolamine (14-methyl-hexadecanoyl, anteiso-C17) + 0.010648 Phosphatidylethanolamine (15-methyl-hexadecanoyl, iso-C17) + 0.010648 Phosphatidylglycerol (dioctadecanoyl, n-C18:0) + 0.010648 Phosphatidylglycerol (14-methyl-hexadecanoyl, anteiso-C17) + 0.010648 Phosphatidylglycerol (15-methyl-hexadecanoyl, iso-C17) + 0.15452 L-phenylalanine + 0.0030965 Protoheme + 0.18435 L-proline + Protein biosynthesis + 0.0030965 Putrescine + 0.0030965 Pyridoxal 5-phosphate + 0.0030965 Ubiquinone-8 + 0.0030965 Riboflavin + RNA transcription + 0.17946 L-serine + 0.0030965 Siroheme + 0.0030965 sulfate + 0.0030965 Spermidine + 0.001885 minor teichoic acid (acetylgalactosamine glucose phosphate, n=30) + 0.0030965 5,6,7,8-Tetrahydrofolate + 0.0030965 Thiamine diphosphate + 0.21107 L-threonine + 0.047202 L-tryptophan + 0.12068 L-tyrosine + 0.025011 Undecaprenyl diphosphate + 0.090832 UTP + 0.35223 L-valine + 0.0030965 Zinc -> 0.025011 Peptidoglycan polymer (n-1 subunits) + 40 ADP + 0.0030965 apoprotein + Produced biomass + 0.0030965 Cobinamide + 0.0030965 5,6-Dimethylbenzimidazole + 40 H+ + 39.9969 phosphate + 0.48461 Diphosphate | cytoplasm | - | - | -